One subsystem of carveme_model (C-CoMP-STC/GEM-mit1002), a genome-scale metabolic model of an organism or community that the file does not name: 4 reactions and 2 genes.
The model file names no subsystems; reactions are grouped by the subsystem or pathway that their identifiers have in BiGG, VMH, KEGG or MetaCyc, so a group may be only a fragment of its pathway.

- L-Alanine <-> D-Alanine in the cytosol. Alanine racemase (EC 5.1.1.1), no gene assigned.
- L-Asparagine + H2O -> L-Aspartate + Ammonium in the cytosol. L-asparaginase (EC 3.5.1.1, 3.5.1.38, 3.5.5.4), encoded by anvio_prot_seqs_1767.
- L-Aspartate + ATP + L-Glutamine + H2O -> AMP + L-Asparagine + L-Glutamate + H+ + Diphosphate in the cytosol. Asparagine synthase (glutamine-hydrolysing) (EC 6.3.5.4), encoded by anvio_prot_seqs_1227.
- 2-Oxoglutarate + L-Aspartate <-> L-Glutamate + Oxaloacetate in the cytosol. Aspartate transaminase (EC 2.6.1.1), no gene assigned.

Subsystem: Alanine and Aspartate Metabolism